Parabacteroides_distasonis_MODEL (pavan-kumar-s/community_modelling): genome-scale metabolic model of Parabacteroides distasonis
File Parabacteroides_distasonis_MODEL.xml in the GitHub repository pavan-kumar-s/community_modelling.

The model has 1186 reactions, 1128 metabolites and 794 genes. Metabolites by compartment: cytosol 1034, extracellular space 94.
The model file names no subsystems; reactions are grouped by the subsystem or pathway that their identifiers have in BiGG, VMH, KEGG or MetaCyc, so a group may be only a fragment of its pathway.

Subsystems (reactions, genes):
- Reactions with no subsystem: 148, 166
- Exchange and demand reactions: 96, 0
- Glycerophospholipid metabolism: 83, 14
- Purine metabolism: 67, 50
- Pyrimidine metabolism: 58, 33
- Transport: 41, 42
- Fatty acid biosynthesis: 38, 23
- Porphyrin and chlorophyll metabolism: 30, 19
- Transport, extracellular: 25, 17
- Glycine, serine and threonine metabolism: 23, 23
- Arginine and proline metabolism: 19, 20
- Alanine, aspartate and glutamate metabolism: 19, 34
- Transport, Inner Membrane: 18, 20
- Phenylalanine, tyrosine and tryptophan biosynthesis: 18, 16
- Lipopolysaccharide biosynthesis: 18, 14
- Glycolysis / Gluconeogenesis: 17, 24
- Ubiquinone and other terpenoid-quinone biosynthesis: 16, 11
- Amino sugar and nucleotide sugar metabolism: 16, 21
- Histidine metabolism: 15, 13
- Cysteine and methionine metabolism: 14, 17
- Pentose phosphate pathway: 13, 17
- Galactose metabolism: 13, 18
- Fructose and mannose metabolism: 13, 13
- Nicotinate and nicotinamide metabolism: 13, 15
- Alternate Carbon Metabolism: 13, 26
- Folate biosynthesis: 12, 14
- Starch and sucrose metabolism: 12, 21
- Pantothenate and CoA biosynthesis: 12, 9
- Terpenoid backbone biosynthesis: 12, 8
- Lysine biosynthesis: 11, 10
- Vitamin B6 metabolism: 10, 9
- Pentose and glucuronate interconversions: 10, 15
- One carbon pool by folate: 10, 8
- Valine, leucine and isoleucine biosynthesis: 10, 10
- Lipopolysaccharide Biosynthesis / Recycling: 10, 0
- Citrate cycle (TCA cycle): 9, 15
- Riboflavin metabolism: 9, 5
- Pyruvate metabolism: 9, 13
- Glyoxylate and dicarboxylate metabolism: 8, 11
- Peptidoglycan biosynthesis: 8, 6
- Thiamine metabolism: 8, 7
- Fatty Acid Degradation: 8, 1
- Inorganic Ion Transport and Metabolism: 7, 7
- Transport, Mitochondrial: 7, 3
- Streptomycin biosynthesis: 7, 22
- Cell Envelope Biosynthesis: 7, 3
- biotin biosynthesis I: 7, 7
- Oxidative Phosphorylation: 6, 6
- Propanoate metabolism: 6, 11
- Valine, leucine and isoleucine degradation: 6, 9
- Biotin metabolism: 5, 4
- Methane metabolism: 4, 7
- Nitrogen metabolism: 4, 4
- Murein Recycling: 4, 3
- Glycerolipid metabolism: 3, 4
- Cysteine Metabolism: 3, 4
- superpathway of chorismate metabolism: 3, 3
- Inositol phosphate metabolism: 3, 3
- D-Glutamine and D-glutamate metabolism: 3, 3
- Cofactor and Prosthetic Group Biosynthesis: 3, 4
- beta-Alanine metabolism: 3, 3
- Taurine and hypotaurine metabolism: 2, 2
- Carbon fixation in photosynthetic organisms: 2, 4
- aerobic respiration I (cytochrome c): 2, 4
- Amino Acid Metabolism: 2, 4
- Phenylalanine metabolism: 2, 5
- Lipoic acid metabolism: 2, 1
- Murein Biosynthesis: 2, 1
- Lysine degradation: 2, 1
- Respiration: 2, 1
- Fatty acid activation: 2, 6
- Glutathione metabolism: 2, 4
- D-Alanine metabolism: 2, 2
- Transport, Outer Membrane Porin: 2, 2
- long-chain fatty acid activation: 2, 6
- Lipid A-core biosynthesis (E. coli K-12): 2, 0
- glycerol degradation I: 1, 1
- superoxide radicals degradation: 1, 1
- ATP biosynthesis: 1, 7
- superpathway of methylglyoxal degradation: 1, 1
- pyruvate to cytochrome bo oxidase electron transfer: 1, 1
- TCA cycle: 1, 3
- sedoheptulose bisphosphate bypass: 1, 3
- pentose phosphate pathway (oxidative branch) I: 1, 1
- Transport, Vacuolar: 1, 0
- methanogenesis from H2 and CO2: 1, 1
- Transport, Peroxisomal: 1, 0
- superpathway of (Kdo)2-lipid A biosynthesis: 1, 1
- spermine and spermidine degradation I: 1, 1
- Selenoamino acid metabolism: 1, 2
- L-lysine biosynthesis I: 1, 1
- Peptidoglycan Metabolism: 1, 1
- Purine and Pyrimidine Biosynthesis: 1, 1
- choline-O-sulfate degradation: 1, 1
- rubber biosynthesis: 1, 1
- heterolactic fermentation: 1, 1
- Tyrosine metabolism: 1, 1
- Butanoate metabolism: 1, 6
- Methionine Metabolism: 1, 1
- acetoin degradation: 1, 1
- Tryptophan metabolism: 1, 0
- Sulfur metabolism: 1, 7
- enterobacterial common antigen biosynthesis: 1, 2
- phenylmercury acetate degradation: 1, 1
- Benzoate degradation: 1, 2
- Redox Metabolism: 1, 3
- Caprolactam degradation: 1, 1
- Channel-type facilitator: 1, 1
- trehalose biosynthesis I: 1, 1
- Nucleotide Metabolism: 1, 1
- Aminobenzoate degradation: 1, 4
- 9-decynoate biosynthesis: 1, 1
- Cofactor and Prosthetic Group Metabolism: 1, 1
- superpathway of purine nucleotides de novo biosynthesis II: 1, 1
- Nucleotide Salvage Pathway: 1, 1
- Sphingolipid metabolism: 1, 1
- thiamine diphosphate biosynthesis I (E. coli): 1, 2
- L-lysine degradation VII: 1, 0
- biotin biosynthesis II: 1, 1
- pyruvate fermentation to acetate and lactate I: 1, 1
- S-methyl-5'-thioadenosine degradation III: 1, 1
- methylerythritol phosphate pathway I: 1, 1
- UDP-N-acetyl-beta-L-fucosamine biosynthesis: 1, 1
- lipoate biosynthesis and incorporation III (Bacillus): 1, 1
- glycogen degradation I: 1, 2
- iron reduction and absorption: 1, 0
- Transport, periplasmatic: 1, 0
- Threonine and Lysine Metabolism: 1, 0
- Citric Acid Cycle: 1, 0

Biomass reaction GramNegativeBiomass auto biomass: 0.0250106 Bactoprenyl diphosphate + 0.0250106 core oligosaccharide lipid A + 0.0145154 dGTP + 40.1102 ATP + 0.00280616 Sulfate + 0.211073 L-Threonine + 0.00280616 K+ + 0.00280616 Tetrahydrofolate + 0.00280616 Menaquinone 8 + 0.0311453 phosphatidylethanolamine dioctadecanoyl + 0.246697 L-Arginine + 0.219088 L-Glutamine + 0.179456 L-Serine + Protein biosynthesis + RNA transcription + 0.00280616 Ca2+ + 0.00280616 CoA + 0.184355 L-Proline + 0.00280616 NAD + 0.0311453 Phosphatidylglycerol dioctadecanoyl + 0.241799 L-Isoleucine + 0.0175275 dATP + 0.00280616 Heme + 0.135407 GTP + 0.219088 L-Glutamate + 0.200831 L-Asparagine + 0.00280616 Cu2+ + DNA replication + 0.375389 L-Leucine + 0.0311453 Stearoylcardiolipin (B. subtilis) + 0.00280616 Cl- + 0.00280616 Riboflavin + 0.00280616 fe3 + 0.00280616 FMN + 0.00280616 GSH + 0.00280616 2-Demethylmenaquinone 8 + 0.0145154 dCTP + 0.200831 L-Aspartate + 0.00280616 Spermidine + 0.120677 L-Tyrosine + 0.154519 L-Phenylalanine + 0.0841036 CTP + 0.352233 L-Valine + 0.00280616 Pyridoxal phosphate + 0.00280616 S-Adenosyl-L-methionine + 0.50987 Glycine + 0.00280616 Co2+ + 0.00280616 NADP + 0.00280616 5-Methyltetrahydrofolate + 35.5403 H2O + 0.00280616 Fe2+ + 0.0761465 L-Cysteine + 0.00280616 Putrescine + 0.00280616 BIOT + 0.00280616 Mn2+ + 0.00280616 Mg + 0.285438 L-Lysine + 0.00280616 Siroheme + 0.0792636 L-Histidine + 0.0250106 Peptidoglycan polymer (n subunits) + 0.00280616 TPP + 0.127801 L-Methionine + 0.00280616 FAD + 0.00280616 Calomide + 0.0472019 L-Tryptophan + 0.00280616 Ubiquinone-8 + 0.00280616 ACP + 0.0175275 TTP + 0.00280616 Zn2+ + 0.00280616 10-Formyltetrahydrofolate + 0.0908319 UTP + 0.427934 L-Alanine + 0.00280616 UDP-N-acetylglucosamine => 40 H+ + Biomass + 0.00280616 apo-ACP + 0.484604 PPi + 39.9972 Phosphate + 40 ADP + 0.00280616 Cobinamide + 0.0250106 Peptidoglycan polymer (n-1 subunits) + 0.00280616 Dimethylbenzimidazole